purine ribonucleosides degradation in an organism or community that the file does not name
Subsystem of Generated by homology with MetaCyc database (JunGeng/Microbiota-D3), a genome-scale metabolic model of an organism or community that the file does not name. It holds 5 reactions and 3 genes.

- guanosine + phosphate <-> guanine + alpha-D-ribose-1-phosphate in the system. guanosine phosphorylase (EC 2.4.2.15, 2.4.2.1), encoded by WP_004606261.1.
- inosine + phosphate <-> hypoxanthine + alpha-D-ribose-1-phosphate in the system. inosine phosphorylase (EC 2.4.2.1), encoded by WP_004606261.1. PMID 11337031.
- adenosine + phosphate <-> adenine + alpha-D-ribose-1-phosphate in the system. adenosine phosphorylase (EC 2.4.2.1), encoded by WP_004606261.1.
- alpha-D-ribose-1-phosphate <-> ribose-5-phosphate in the system. phosphodeoxyribomutase;alpha-D-ribose 1,5-phosphomutase (EC 5.4.2.7), encoded by WP_039909875.1.
- adenosine + H+ + H2O -> ammonium + inosine in the system. adenosine deaminase (EC 3.5.4.4), encoded by WP_004604738.1.

Genes: WP_004606261.1, WP_004604738.1, WP_039909875.1